One subsystem of Model Exported from COBRA Toolbox (emilpaulitz/PCM), a genome-scale metabolic model of an organism or community that the file does not name: 9 reactions and 6 genes.

reaction | equation | compartment | EC | gene rule | PMID
FGAM_L-glutamate amido-ligase | H2O, water + Adenosine 5-triphosphate + Glutamine + 5-phosphoribosyl-formylglycinamide + 713.539 prot_G00129 → Adenosine 5-diphosphate + Orthophosphate + Glutamate + H+, proton + 5-phosphoribosyl-N-formyl glycineamidine | chloroplast | 6.3.5.3 | ATTaz_0_1G65600 | -
5-phosphoribosylamine:diphosphate phospho-alpha-D-ribosyltransferase (glutamate-amidating) | Diphosphate, Pyrophosphate + Glutamate + 5-phospho-beta-D-ribosylaminium + 0.00689183 prot_G00493 → H2O, water + Glutamine + 5-Phosphoribosyl 1-pyrophosphate | chloroplast | 2.4.2.14 | ATTaz_0_2G16740 | -
5-phosphoribosylamine:diphosphate phospho-alpha-D-ribosyltransferase (glutamate-amidating) (reversible) | H2O, water + Glutamine + 5-Phosphoribosyl 1-pyrophosphate + 0.00689183 prot_G00493 → Diphosphate, Pyrophosphate + Glutamate + 5-phospho-beta-D-ribosylaminium | chloroplast | 2.4.2.14 | ATTaz_0_2G16740 | -
5-phosphoribosylamine:diphosphate phospho-alpha-D-ribosyltransferase (glutamate-amidating) | Diphosphate, Pyrophosphate + Glutamate + 5-phospho-beta-D-ribosylaminium + 0.00679554 prot_G01052 → H2O, water + Glutamine + 5-Phosphoribosyl 1-pyrophosphate | chloroplast | 2.4.2.14 | ATTaz_0_4G41920 | -
5-phosphoribosylamine:diphosphate phospho-alpha-D-ribosyltransferase (glutamate-amidating) (reversible) | H2O, water + Glutamine + 5-Phosphoribosyl 1-pyrophosphate + 0.00679554 prot_G01052 → Diphosphate, Pyrophosphate + Glutamate + 5-phospho-beta-D-ribosylaminium | chloroplast | 2.4.2.14 | ATTaz_0_4G41920 | -
5-phosphoribosylamine:diphosphate phospho-alpha-D-ribosyltransferase (glutamate-amidating) | Diphosphate, Pyrophosphate + Glutamate + 5-phospho-beta-D-ribosylaminium + 0.00647596 prot_G01193 → H2O, water + Glutamine + 5-Phosphoribosyl 1-pyrophosphate | chloroplast | 2.4.2.14 | ATTaz_0_4G45870 | -
5-phosphoribosylamine:diphosphate phospho-alpha-D-ribosyltransferase (glutamate-amidating) (reversible) | H2O, water + Glutamine + 5-Phosphoribosyl 1-pyrophosphate + 0.00647596 prot_G01193 → Diphosphate, Pyrophosphate + Glutamate + 5-phospho-beta-D-ribosylaminium | chloroplast | 2.4.2.14 | ATTaz_0_4G45870 | -
PRAM_GAR lygase | Adenosine 5-triphosphate + Glycine + 5-phospho-beta-D-ribosylaminium + 1.86111 prot_G00210 → Adenosine 5-diphosphate + Orthophosphate + H+, proton + 5-phosphoribosylglycineamide | chloroplast | 6.3.4.13 | ATTaz_0_1G18610 | -
2-Formamido-5-phospo-ribosyl acetamide cyclo-ligase | Adenosine 5-triphosphate + 5-phosphoribosyl-N-formyl glycineamidine + 2.395 prot_G00687 → Adenosine 5-diphosphate + Orthophosphate + H+, proton + 5-Aminoimidazole ribonucleotide | chloroplast | 6.3.3.1 | ATTaz_0_3G50510 | -

Subsystem: MetaCyc:5-aminoimidazole ribonucleotide biosynthesis I